One subsystem of A_muciniphila_BAA835 (cumbof/muODE), a genome-scale metabolic model of an organism or community that the file does not name: 7 reactions and 2 genes.

reaction | equation | compartment | EC | gene rule | PMID
fumarate reductase | Fumarate + Menaquinol 8 -> Succinate + Menaquinone 8 | cytosol | 1.3.5.1 | NC_010655_1_1083 or NC_010655_1_987 | -
fumarate reductase complex (i.e. FRD, involved in anaerobic respiration, repressed in aerobic respiration) | Succinate + Ubiquinone-8 -> Fumarate + Ubiquinol-8 | cytosol | 1.3.5.1 | NC_010655_1_1083 or NC_010655_1_987 | -
fumarate reductase | Fumarate + 2-Demethylmenaquinol 8 -> Succinate + 2-Demethylmenaquinone 8 | cytosol | 1.3.5.1 | NC_010655_1_1083 or NC_010655_1_987 | -
Succinic dehydrogenase | Succinate + Ubiquinone-6 -> Fumarate + Ubiquinol-6 | cytosol | 1.3.5.1 | NC_010655_1_1083 or NC_010655_1_987 | -
fumarate reductase | Fumarate + Menaquinol6 -> Succinate + Menaquinone6 | cytosol | 1.3.5.1 | NC_010655_1_1083 or NC_010655_1_987 | -
succinate dehydrogenase (menaquinol 7:0 proton) | Fumarate [cytosol] + mql7 [extracellular space] <-> Succinate [cytosol] + Menaquinone 7 [extracellular space] | several | 1.3.5.1 | NC_010655_1_1083 or NC_010655_1_987 | -
succinate dehydrogenase (methylmenaquinol 7: 0proton) | Fumarate [cytosol] + methymenaquinol 7 [extracellular space] -> Succinate [cytosol] + methylmenaquinone 7 [extracellular space] | several | 1.3.5.1 | NC_010655_1_1083 or NC_010655_1_987 | -

Subsystem: NADH to fumarate electron transfer